A KEGG organism pathway
Organism: Variovorax paradoxus B4 (Prokaryotes > Bacteria > Betaproteobacteria > Variovorax) (part 5 of 11)
Projected from a reference pathway through KEGG orthologs, so not all of it need apply to this organism.

## Reaction sequence 70 (genes listed for only part of it)
2. UDP-3-O-(3-hydroxytetradecanoyl)-N-acetylglucosamine <=> UDP-3-O-(3-hydroxytetradecanoyl)-D-glucosamine. UDP-3-O-(3-hydroxytetradecanoyl)-N-acetylglucosamine + H2O <=> UDP-3-O-(3-hydroxytetradecanoyl)-D-glucosamine + Acetate (R04587, EC 3.5.1.108). Catalysed by UDP-3-O-[3-hydroxymyristoyl] N-acetylglucosamine deacetylase: lpxC (VAPA_1c09780).
3. UDP-3-O-(3-hydroxytetradecanoyl)-D-glucosamine <=> UDP-2,3-bis(3-hydroxytetradecanoyl)glucosamine. UDP-3-O-(3-hydroxytetradecanoyl)-D-glucosamine + (3R)-3-Hydroxytetradecanoyl-[acyl-carrier protein] <=> UDP-2,3-bis(3-hydroxytetradecanoyl)glucosamine + Acyl-carrier protein (R04550, EC 2.3.1.191). Catalysed by UDP-3-O-[3-hydroxymyristoyl] glucosamine N-acyltransferase: lpxD (VAPA_1c29430).
4. UDP-2,3-bis(3-hydroxytetradecanoyl)glucosamine <=> Lipid X. UDP-2,3-bis(3-hydroxytetradecanoyl)glucosamine + H2O <=> UMP + Lipid X (R04549, EC 3.6.1.54). Catalysed by UDP-2,3-diacylglucosamine hydrolase: lpxH (VAPA_1c31620).
5. UDP-2,3-bis(3-hydroxytetradecanoyl)glucosamine + Lipid X <=> Lipid A disaccharide. UDP-2,3-bis(3-hydroxytetradecanoyl)glucosamine + Lipid X <=> UDP + Lipid A disaccharide (R04606, EC 2.4.1.182). Catalysed by lipid-A-disaccharide synthase: lpxB (VAPA_1c29400).
6. Lipid A disaccharide <=> 2,3,2'3'-Tetrakis(3-hydroxytetradecanoyl)-D-glucosaminyl-1,6-beta-D-glucosamine 1,4'-bisphosphate. ATP + Lipid A disaccharide <=> ADP + 2,3,2'3'-Tetrakis(3-hydroxytetradecanoyl)-D-glucosaminyl-1,6-beta-D-glucosamine 1,4'-bisphosphate (R04657, EC 2.7.1.130). Catalysed by tetraacyldisaccharide 4'-kinase: lpxK (VAPA_1c29110).
7. 2,3,2'3'-Tetrakis(3-hydroxytetradecanoyl)-D-glucosaminyl-1,6-beta-D-glucosamine 1,4'-bisphosphate <=> 3-Deoxy-D-manno-octulosonyl-lipid IV(A). 2,3,2'3'-Tetrakis(3-hydroxytetradecanoyl)-D-glucosaminyl-1,6-beta-D-glucosamine 1,4'-bisphosphate + CMP-3-deoxy-D-manno-octulosonate <=> 3-Deoxy-D-manno-octulosonyl-lipid IV(A) + CMP (R04658, EC 2.4.99.12). Catalysed by 3-deoxy-D-manno-octulosonic-acid transferase: VAPA_1c38490.
8. 3-Deoxy-D-manno-octulosonyl-lipid IV(A) <=> KDO2-lipid IVA. 3-Deoxy-D-manno-octulosonyl-lipid IV(A) + CMP-3-deoxy-D-manno-octulosonate <=> KDO2-lipid IVA + CMP (R05074, EC 2.4.99.13). Catalysed by 3-deoxy-D-manno-octulosonic-acid transferase: VAPA_1c38490.
9. KDO2-lipid IVA <=> Lauroyl-KDO2-lipid IV(A). Dodecanoyl-[acyl-carrier protein] + KDO2-lipid IVA <=> Lauroyl-KDO2-lipid IV(A) + Acyl-carrier protein (R05146, EC 2.3.1.241). Catalysed by Kdo2-lipid IVA lauroyltransferase/acyltransferase: VAPA_1c11870, VAPA_1c11880.
10. Lauroyl-KDO2-lipid IV(A) <=> KDO2-lipid A. Reaction R05075. No gene is listed for this step.

## Reaction sequence 71 (genes listed for only part of it)
1. L-Aspartate <=> 4-Phospho-L-aspartate. Reaction R00480 (VAPA_1c31540), as in step 1 of reaction sequence 12.
2. 4-Phospho-L-aspartate <=> L-Aspartate 4-semialdehyde. Reaction R02291 (asd), as in step 2 of reaction sequence 12.
3. L-Aspartate 4-semialdehyde <=> L-Homoserine. Reaction R01773 (hom1, hom2), as in step 3 of reaction sequence 26. Alternatively: Reaction R01775 (hom1, hom2), as in step 3 of reaction sequence 26.
4. L-Homoserine <=> O-Succinyl-L-homoserine. Succinyl-CoA + L-Homoserine <=> CoA + O-Succinyl-L-homoserine (R01777, EC 2.3.1.46). Catalysed by homoserine O-acetyltransferase/O-succinyltransferase: VAPA_1c01490, metX (VAPA_1c54990).
5. O-Succinyl-L-homoserine <=> L-Cystathionine. Reaction R03260. No gene is listed for this step.
6. From the product of step 3: L-Homoserine <=> O-Phospho-L-homoserine. Reaction R01771 (thrB), as in step 4 of reaction sequence 26.
7. O-Phospho-L-homoserine <=> L-Cystathionine. Reaction R13363. No gene is listed for this step.
8. L-Cystathionine <=> L-Homocysteine. L-Cystathionine + H2O <=> L-Homocysteine + Ammonia + Pyruvate (R01286, EC 4.4.1.13). Catalysed by cysteine-S-conjugate beta-lyase: VAPA_1c23830, VAPA_1c41270.
9. L-Homocysteine <=> L-Methionine. 5-Methyltetrahydrofolate + L-Homocysteine <=> Tetrahydrofolate + L-Methionine (R00946, EC 2.1.1.13). Catalysed by 5-methyltetrahydrofolate--homocysteine methyltransferase: VAPA_1c02030, metH (VAPA_1c02070). Alternatively: 5-Methyltetrahydropteroyltri-L-glutamate + L-Homocysteine <=> Tetrahydropteroyltri-L-glutamate + L-Methionine (R04405, EC 2.1.1.14). Catalysed by 5-methyltetrahydropteroyltriglutamate--homocysteine methyltransferase: metE (VAPA_1c33570).

## Reaction sequence 72 (genes listed for only part of it)
1. Malonyl-[acyl-carrier protein] <=> Malonyl-[acp] methyl ester. S-Adenosyl-L-methionine + Malonyl-[acyl-carrier protein] <=> S-Adenosyl-L-homocysteine + Malonyl-[acp] methyl ester (R09543, EC 2.1.1.197). Catalysed by malonyl-CoA O-methyltransferase: VAPA_1c45670.
2. Malonyl-[acp] methyl ester <=> 3-Ketoglutaryl-[acp] methyl ester. Malonyl-[acp] methyl ester + Malonyl-[acyl-carrier protein] <=> 3-Ketoglutaryl-[acp] methyl ester + CO2 + Acyl-carrier protein (R10115, EC 2.3.1.179, 2.3.1.41). Catalysed by 3-oxoacyl-[acyl-carrier-protein] synthase I: VAPA_1c02620, VAPA_1c03190, VAPA_1c06160, VAPA_1c34780; 3-oxoacyl-[acyl-carrier-protein] synthase II: VAPA_1c00330, fabF, VAPA_1c19400.
3. 3-Ketoglutaryl-[acp] methyl ester <=> 3-Hydroxyglutaryl-[acp] methyl ester. 3-Ketoglutaryl-[acp] methyl ester + NADPH + H+ <=> 3-Hydroxyglutaryl-[acp] methyl ester + NADP+ (R10116, EC 1.1.1.100). Catalysed by 3-oxoacyl-[acyl-carrier protein] reductase: VAPA_1c04340, VAPA_1c13220, fabG1, VAPA_1c15910, VAPA_1c16010, VAPA_1c18080, fabG2, VAPA_1c42030, VAPA_1c52240, VAPA_2c01080, VAPA_2c08100.
4. 3-Hydroxyglutaryl-[acp] methyl ester <=> Enoylglutaryl-[acp] methyl ester. 3-Hydroxyglutaryl-[acp] methyl ester <=> Enoylglutaryl-[acp] methyl ester + H2O (R10117, EC 4.2.1.59). Catalysed by 3-hydroxyacyl-[acyl-carrier-protein] dehydratase: fabZ.
5. Enoylglutaryl-[acp] methyl ester <=> Glutaryl-[acp] methyl ester. Enoylglutaryl-[acp] methyl ester + NADPH + H+ <=> Glutaryl-[acp] methyl ester + NADP+ (R10118, EC 1.3.1.10). Catalysed by enoyl-[acyl-carrier protein] reductase I: fabI.
6. Glutaryl-[acp] methyl ester <=> 3-Ketopimeloyl-[acp] methyl ester. Glutaryl-[acp] methyl ester + Malonyl-[acyl-carrier protein] <=> 3-Ketopimeloyl-[acp] methyl ester + CO2 + Acyl-carrier protein (R10119, EC 2.3.1.179, 2.3.1.41). Catalysed by 3-oxoacyl-[acyl-carrier-protein] synthase I: VAPA_1c02620, VAPA_1c03190, VAPA_1c06160, VAPA_1c34780; 3-oxoacyl-[acyl-carrier-protein] synthase II: VAPA_1c00330, fabF, VAPA_1c19400.
7. 3-Ketopimeloyl-[acp] methyl ester <=> 3-Hydroxypimeloyl-[acp] methyl ester. 3-Ketopimeloyl-[acp] methyl ester + NADPH + H+ <=> 3-Hydroxypimeloyl-[acp] methyl ester + NADP+ (R10120, EC 1.1.1.100). Catalysed by 3-oxoacyl-[acyl-carrier protein] reductase: VAPA_1c04340, VAPA_1c13220, fabG1, VAPA_1c15910, VAPA_1c16010, VAPA_1c18080, fabG2, VAPA_1c42030, VAPA_1c52240, VAPA_2c01080, VAPA_2c08100.
8. 3-Hydroxypimeloyl-[acp] methyl ester <=> Enoylpimeloyl-[acp] methyl ester. 3-Hydroxypimeloyl-[acp] methyl ester <=> Enoylpimeloyl-[acp] methyl ester + H2O (R10121, EC 4.2.1.59). Catalysed by 3-hydroxyacyl-[acyl-carrier-protein] dehydratase: fabZ.
9. Enoylpimeloyl-[acp] methyl ester <=> Pimeloyl-[acyl-carrier protein] methyl ester. Enoylpimeloyl-[acp] methyl ester + NADPH + H+ <=> Pimeloyl-[acyl-carrier protein] methyl ester + NADP+ (R10122, EC 1.3.1.10). Catalysed by enoyl-[acyl-carrier protein] reductase I: fabI.
10. Pimeloyl-[acyl-carrier protein] methyl ester <=> Pimeloyl-[acyl-carrier protein]. Reaction R09725. No gene is listed for this step.

## Reaction sequence 73 (genes listed for only part of it)
1. Catechol <=> 2-Hydroxymuconate semialdehyde. Reaction R00816. No gene is listed for this step.
2. 2-Hydroxymuconate semialdehyde <=> 2-Hydroxymuconate. 2-Hydroxymuconate semialdehyde + NAD+ + H2O <=> 2-Hydroxymuconate + NADH + H+ (R02762, EC 1.2.1.85). Catalysed by aminomuconate-semialdehyde/2-hydroxymuconate-6-semialdehyde dehydrogenase: VAPA_1c22810.
3. 2-Hydroxymuconate <=> gamma-Oxalocrotonate (R03966, EC 5.3.2.6). Catalysed by 4-oxalocrotonate tautomerase: VAPA_1c06840, VAPA_1c22840, VAPA_1c45310.
4. gamma-Oxalocrotonate <=> 2-Hydroxy-2,4-pentadienoate. gamma-Oxalocrotonate <=> 2-Hydroxy-2,4-pentadienoate + CO2 (R02602, EC 4.1.1.77). Catalysed by 2-oxo-3-hexenedioate decarboxylase: VAPA_1c22830.
5. 2-Hydroxy-2,4-pentadienoate <=> 4-Hydroxy-2-oxopentanoate. 2-Hydroxy-2,4-pentadienoate + H2O <=> 4-Hydroxy-2-oxopentanoate (R02601, EC 4.2.1.80). Catalysed by 2-keto-4-pentenoate hydratase: VAPA_1c22820.
6. 4-Hydroxy-2-oxopentanoate <=> Pyruvate + Acetaldehyde. Acetaldehyde + Pyruvate <=> 4-Hydroxy-2-oxopentanoate (R00750, EC 4.1.3.39). Catalysed by 4-hydroxy 2-oxovalerate aldolase: VAPA_1c22860.
7. Acetaldehyde <=> Acetyl-CoA. Acetaldehyde + CoA + NAD+ <=> Acetyl-CoA + NADH + H+ (R00228, EC 1.2.1.10). Catalysed by acetaldehyde dehydrogenase: VAPA_1c22850.
8. New starting compound: 4-Methylcatechol <=> 2-Hydroxy-5-methyl-cis,cis-muconic semialdehyde. Reaction R05295. No gene is listed for this step.
9. 2-Hydroxy-5-methyl-cis,cis-muconic semialdehyde <=> 2-Hydroxy-5-methyl-cis,cis-muconate. 2-Hydroxy-5-methyl-cis,cis-muconic semialdehyde + NAD+ + H2O <=> 2-Hydroxy-5-methyl-cis,cis-muconate + NADH + H+ (R05353, EC 1.2.1.85). Catalysed by aminomuconate-semialdehyde/2-hydroxymuconate-6-semialdehyde dehydrogenase: VAPA_1c22810.
10. 2-Hydroxy-5-methyl-cis,cis-muconate <=> 2-Oxo-5-methyl-cis-muconate (R05389, EC 5.3.2.6). Catalysed by 4-oxalocrotonate tautomerase: VAPA_1c06840, VAPA_1c22840, VAPA_1c45310.
11. 2-Oxo-5-methyl-cis-muconate <=> 2-Hydroxy-cis-hex-2,4-dienoate. 2-Oxo-5-methyl-cis-muconate <=> 2-Hydroxy-cis-hex-2,4-dienoate + CO2 (R05374, EC 4.1.1.77). Catalysed by 2-oxo-3-hexenedioate decarboxylase: VAPA_1c22830.
12. 2-Hydroxy-cis-hex-2,4-dienoate <=> 4-Hydroxy-2-oxohexanoic acid. Reaction R05864. No gene is listed for this step.
13. 4-Hydroxy-2-oxohexanoic acid <=> Pyruvate + Propanal. Reaction R05298. No gene is listed for this step.
14. Propanal <=> Propanoyl-CoA. Reaction R09097. No gene is listed for this step.

## Reaction sequence 74
1. Phenylacetic acid <=> Phenylacetyl-CoA. ATP + Phenylacetic acid + CoA <=> AMP + Diphosphate + Phenylacetyl-CoA (R02539, EC 6.2.1.30). Catalysed by phenylacetate-CoA ligase: paaK (VAPA_1c13020).
2. Phenylacetyl-CoA <=> 2-(1,2-Epoxy-1,2-dihydrophenyl)acetyl-CoA. Phenylacetyl-CoA + Oxygen + NADPH + H+ <=> 2-(1,2-Epoxy-1,2-dihydrophenyl)acetyl-CoA + H2O + NADP+ (R09838, EC 1.14.13.149). Catalysed by ring-1,2-phenylacetyl-CoA epoxidase subunit PaaA: paaA (VAPA_1c13010); ring-1,2-phenylacetyl-CoA epoxidase subunit PaaB: paaB (VAPA_1c13000); ring-1,2-phenylacetyl-CoA epoxidase subunit PaaC: paaC (VAPA_1c12990); ring-1,2-phenylacetyl-CoA epoxidase subunit PaaD: VAPA_1c12980; ring-1,2-phenylacetyl-CoA epoxidase subunit PaaE: paaE (VAPA_1c12970).
3. 2-(1,2-Epoxy-1,2-dihydrophenyl)acetyl-CoA <=> 2-Oxepin-2(3H)-ylideneacetyl-CoA (R09837, EC 5.3.3.18). Catalysed by 2-(1,2-epoxy-1,2-dihydrophenyl)acetyl-CoA isomerase: VAPA_1c05220, paaG (VAPA_1c13040), VAPA_2c01050.
4. 2-Oxepin-2(3H)-ylideneacetyl-CoA <=> 3-Oxo-5,6-dehydrosuberyl-CoA semialdehyde. 2-Oxepin-2(3H)-ylideneacetyl-CoA + H2O <=> 3-Oxo-5,6-dehydrosuberyl-CoA semialdehyde (R09836, EC 3.3.2.12). Catalysed by oxepin-CoA hydrolase / 3-oxo-5,6-dehydrosuberyl-CoA semialdehyde dehydrogenase: VAPA_1c12920.
5. 3-Oxo-5,6-dehydrosuberyl-CoA semialdehyde <=> 3-Oxo-5,6-dehydrosuberyl-CoA. 3-Oxo-5,6-dehydrosuberyl-CoA semialdehyde + NADP+ + H2O <=> 3-Oxo-5,6-dehydrosuberyl-CoA + NADPH + H+ (R09820, EC 1.2.1.91). Catalysed by oxepin-CoA hydrolase / 3-oxo-5,6-dehydrosuberyl-CoA semialdehyde dehydrogenase: VAPA_1c12920.
6. 3-Oxo-5,6-dehydrosuberyl-CoA <=> 5-Carboxy-2-pentenoyl-CoA. 3-Oxo-5,6-dehydrosuberyl-CoA + CoA <=> 5-Carboxy-2-pentenoyl-CoA + Acetyl-CoA (R09839, EC 2.3.1.223). Catalysed by 2-(1,2-epoxy-1,2-dihydrophenyl)acetyl-CoA isomerase: VAPA_1c05220, paaG, VAPA_2c01050.
7. 5-Carboxy-2-pentenoyl-CoA <=> (3S)-3-Hydroxyadipyl-CoA. 5-Carboxy-2-pentenoyl-CoA + H2O <=> (3S)-3-Hydroxyadipyl-CoA (R06942, EC 4.2.1.17). Catalysed by enoyl-CoA hydratase: VAPA_1c47900.
8. (3S)-3-Hydroxyadipyl-CoA <=> 3-Oxoadipyl-CoA. (3S)-3-Hydroxyadipyl-CoA + NAD+ <=> 3-Oxoadipyl-CoA + NADH + H+ (R06941, EC 1.1.1.157). Catalysed by 3-hydroxybutyryl-CoA dehydrogenase: VAPA_1c15780, VAPA_1c29200, hbd (VAPA_1c51260).
9. 3-Oxoadipyl-CoA <=> Succinyl-CoA. Succinyl-CoA + Acetyl-CoA <=> CoA + 3-Oxoadipyl-CoA (R00829, EC 2.3.1.16). Catalysed by acetyl-CoA acyltransferase: fadA1, VAPA_1c08750, VAPA_1c09040, VAPA_1c26310, fadA2.

## Reaction sequence 75 (genes listed for only part of it)
1. D-Glyceraldehyde 3-phosphate + Pyruvate <=> 1-Deoxy-D-xylulose 5-phosphate. Pyruvate + D-Glyceraldehyde 3-phosphate <=> 1-Deoxy-D-xylulose 5-phosphate + CO2 (R05636, EC 2.2.1.7). Catalysed by 1-deoxy-D-xylulose-5-phosphate synthase: dxs (VAPA_1c16660).
2. 1-Deoxy-D-xylulose 5-phosphate <=> 2-C-Methyl-D-erythritol 4-phosphate. 2-C-Methyl-D-erythritol 4-phosphate + NADP+ <=> 1-Deoxy-D-xylulose 5-phosphate + NADPH + H+ (R05688, EC 1.1.1.267). Catalysed by 1-deoxy-D-xylulose-5-phosphate reductoisomerase: dxr (VAPA_1c29470).
3. 2-C-Methyl-D-erythritol 4-phosphate <=> 4-(Cytidine 5'-diphospho)-2-C-methyl-D-erythritol. 2-C-Methyl-D-erythritol 4-phosphate + CTP <=> 4-(Cytidine 5'-diphospho)-2-C-methyl-D-erythritol + Diphosphate (R05633, EC 2.7.7.60). Catalysed by 2-C-methyl-D-erythritol 4-phosphate cytidylyltransferase: ispD (VAPA_1c29750).
4. 4-(Cytidine 5'-diphospho)-2-C-methyl-D-erythritol <=> 2-Phospho-4-(cytidine 5'-diphospho)-2-C-methyl-D-erythritol. 4-(Cytidine 5'-diphospho)-2-C-methyl-D-erythritol + ATP <=> 2-Phospho-4-(cytidine 5'-diphospho)-2-C-methyl-D-erythritol + ADP (R05634, EC 2.7.1.148). Catalysed by 4-diphosphocytidyl-2-C-methyl-D-erythritol kinase: ispE (VAPA_1c45130).
5. 2-Phospho-4-(cytidine 5'-diphospho)-2-C-methyl-D-erythritol <=> 2-C-Methyl-D-erythritol 2,4-cyclodiphosphate. 2-Phospho-4-(cytidine 5'-diphospho)-2-C-methyl-D-erythritol <=> 2-C-Methyl-D-erythritol 2,4-cyclodiphosphate + CMP (R05637, EC 4.6.1.12). Catalysed by 2-C-methyl-D-erythritol 2,4-cyclodiphosphate synthase: ispF (VAPA_1c29740).
6. 2-C-Methyl-D-erythritol 2,4-cyclodiphosphate <=> 1-Hydroxy-2-methyl-2-butenyl 4-diphosphate. 2-C-Methyl-D-erythritol 2,4-cyclodiphosphate + 2 Reduced ferredoxin <=> 1-Hydroxy-2-methyl-2-butenyl 4-diphosphate + H2O + 2 Oxidized ferredoxin (R08689, EC 1.17.7.1). Catalysed by (E)-4-hydroxy-3-methylbut-2-enyl-diphosphate synthase: ispG (VAPA_1c23670). Alternatively: 1-Hydroxy-2-methyl-2-butenyl 4-diphosphate + H2O + Oxidized flavodoxin <=> 2-C-Methyl-D-erythritol 2,4-cyclodiphosphate + Reduced flavodoxin (R10859, EC 1.17.7.3). Catalysed by (E)-4-hydroxy-3-methylbut-2-enyl-diphosphate synthase: ispG.
7. 1-Hydroxy-2-methyl-2-butenyl 4-diphosphate <=> Isopentenyl diphosphate. 1-Hydroxy-2-methyl-2-butenyl 4-diphosphate + 2 Reduced ferredoxin + 2 H+ <=> Isopentenyl diphosphate + 2 Oxidized ferredoxin + H2O (R05884, EC 1.17.7.4). Catalysed by 4-hydroxy-3-methylbut-2-en-1-yl diphosphate reductase: ispH (VAPA_1c41790).
8. Isopentenyl diphosphate <=> Dimethylallyl diphosphate. Reaction R01123. No gene is listed for this step.

## Reaction sequence 76
1. L-Glutamine <=> Carbamoyl phosphate. 2 ATP + L-Glutamine + HCO3- + H2O <=> 2 ADP + Orthophosphate + L-Glutamate + Carbamoyl phosphate (R00575, EC 6.3.5.5). Catalysed by carbamoyl-phosphate synthase large subunit: carB (VAPA_1c29350); carbamoyl-phosphate synthase small subunit: carA (VAPA_1c29370).
2. Carbamoyl phosphate <=> N-Carbamoyl-L-aspartate. Carbamoyl phosphate + L-Aspartate <=> Orthophosphate + N-Carbamoyl-L-aspartate (R01397, EC 2.1.3.2). Catalysed by aspartate carbamoyltransferase catalytic subunit: pyrB (VAPA_1c47550), VAPA_2c05490.
3. N-Carbamoyl-L-aspartate <=> (S)-Dihydroorotate. (S)-Dihydroorotate + H2O <=> N-Carbamoyl-L-aspartate (R01993, EC 3.5.2.3). Catalysed by dihydroorotase: pyrC (VAPA_1c09190), VAPA_1c47540, pyrC (VAPA_2c00960).
4. (S)-Dihydroorotate <=> Orotate. (S)-Dihydroorotate + Quinone <=> Orotate + Hydroquinone (R01868, EC 1.3.5.2). Catalysed by dihydroorotate dehydrogenase: pyrD (VAPA_1c23330). Alternatively: (S)-Dihydroorotate + NAD+ <=> Orotate + H+ + NADH (R01869, EC 1.3.1.14). Catalysed by dihydroorotate dehydrogenase electron transfer subunit: VAPA_2c00930; dihydroorotate dehydrogenase (NAD+) catalytic subunit: VAPA_2c00940.
5. Orotate + 5-Phospho-alpha-D-ribose 1-diphosphate <=> Orotidine 5'-phosphate. Orotidine 5'-phosphate + Diphosphate <=> Orotate + 5-Phospho-alpha-D-ribose 1-diphosphate (R01870, EC 2.4.2.10). Catalysed by orotate phosphoribosyltransferase: pyrE (VAPA_1c03410), pyrE (VAPA_2c00980).
6. Orotidine 5'-phosphate <=> UMP. Orotidine 5'-phosphate <=> UMP + CO2 (R00965, EC 4.1.1.23). Catalysed by orotidine-5'-phosphate decarboxylase: pyrF (VAPA_1c52730), pyrF (VAPA_2c02540).

## Reaction sequence 77 (genes listed for only part of it)
1. L-Tryptophan <=> L-Formylkynurenine. L-Tryptophan + Oxygen <=> L-Formylkynurenine (R00678, EC 1.13.11.11). Catalysed by tryptophan 2,3-dioxygenase: kynA (VAPA_1c15400), VAPA_2c08870, kynA (VAPA_2c12060).
2. L-Formylkynurenine <=> L-Kynurenine. L-Formylkynurenine + H2O <=> Formate + L-Kynurenine (R01959, EC 3.5.1.9). Catalysed by arylformamidase: kynB (VAPA_1c15420).
3. L-Kynurenine <=> 3-Hydroxy-L-kynurenine. Reaction R01960. No gene is listed for this step.
4. 3-Hydroxy-L-kynurenine <=> 3-Hydroxyanthranilate. 3-Hydroxy-L-kynurenine + H2O <=> 3-Hydroxyanthranilate + L-Alanine (R02668, EC 3.7.1.3). Catalysed by kynureninase: kynU (VAPA_1c15410).
5. 3-Hydroxyanthranilate <=> 2-Amino-3-carboxymuconate semialdehyde. Reaction R02665. No gene is listed for this step.
6. 2-Amino-3-carboxymuconate semialdehyde <=> Quinolinate. Quinolinate + H2O <=> 2-Amino-3-carboxymuconate semialdehyde (R04293). Non-enzymatic.
7. Quinolinate <=> Nicotinate D-ribonucleotide. Reaction R03348 (nadC), as in step 3 of reaction sequence 18.
8. Nicotinate D-ribonucleotide <=> Deamino-NAD+. Reaction R03005 (nadD, VAPA_2c08260), as in step 4 of reaction sequence 18.
9. Deamino-NAD+ <=> NAD+. Reaction R00189 (nadE1), as in step 5 of reaction sequence 18. Alternatively: Reaction R00257 (nadE2, VAPA_2c08270), as in step 5 of reaction sequence 18.

## Reaction sequence 78 (genes listed for only part of it)
1. Chorismate <=> 4-Hydroxybenzoate. 4-Hydroxybenzoate + Pyruvate <=> Chorismate (R01302, EC 4.1.3.40). Catalysed by chorismate lyase / 3-hydroxybenzoate synthase: VAPA_1c28650.
2. 4-Hydroxybenzoate + all-trans-Polyprenyl diphosphate <=> 4-Hydroxy-3-polyprenylbenzoate. all-trans-Polyprenyl diphosphate + 4-Hydroxybenzoate <=> 4-Hydroxy-3-polyprenylbenzoate + Diphosphate (R05000, EC 2.5.1.39). Catalysed by 4-hydroxybenzoate polyprenyltransferase: ubiA (VAPA_1c52550).
3. 4-Hydroxy-3-polyprenylbenzoate <=> 2-Polyprenylphenol. Reaction R04985. No gene is listed for this step.
4. 2-Polyprenylphenol <=> 2-Polyprenyl-6-hydroxyphenol. Reaction R08768. No gene is listed for this step.
5. 2-Polyprenyl-6-hydroxyphenol <=> 2-Polyprenyl-6-methoxyphenol. 2-Polyprenyl-6-hydroxyphenol + S-Adenosyl-L-methionine <=> 2-Polyprenyl-6-methoxyphenol + S-Adenosyl-L-homocysteine (R08769, EC 2.1.1.222). Catalysed by 2-polyprenyl-6-hydroxyphenyl methylase / 3-demethylubiquinone-9 3-methyltransferase: ubiG (VAPA_1c17170).
6. 2-Polyprenyl-6-methoxyphenol <=> 2-Methoxy-6-all-trans-polyprenyl-1,4-benzoquinol. Reaction R12658. No gene is listed for this step.
7. 2-Methoxy-6-all-trans-polyprenyl-1,4-benzoquinol <=> 5-Methoxy-2-methyl-3-(all-trans-polyprenyl)benzene-1,4-diol. S-Adenosyl-L-methionine + 2-Methoxy-6-all-trans-polyprenyl-1,4-benzoquinol <=> S-Adenosyl-L-homocysteine + 5-Methoxy-2-methyl-3-(all-trans-polyprenyl)benzene-1,4-diol (R09737, EC 2.1.1.201). Catalysed by demethylmenaquinone methyltransferase / 2-methoxy-6-polyprenyl-1,4-benzoquinol methylase: VAPA_1c28640, ubiE (VAPA_1c42840).
8. 5-Methoxy-2-methyl-3-(all-trans-polyprenyl)benzene-1,4-diol <=> 3-Demethylubiquinol. 5-Methoxy-2-methyl-3-(all-trans-polyprenyl)benzene-1,4-diol + Reduced acceptor + Oxygen <=> 3-Demethylubiquinol + Acceptor + H2O (R12067, EC 1.14.99.60). Catalysed by 3-demethoxyubiquinol 3-hydroxylase: coq (VAPA_1c11410).
9. 3-Demethylubiquinol <=> Ubiquinol. S-Adenosyl-L-methionine + 3-Demethylubiquinol <=> S-Adenosyl-L-homocysteine + Ubiquinol (R12657, EC 2.1.1.64). Catalysed by 2-polyprenyl-6-hydroxyphenyl methylase / 3-demethylubiquinone-9 3-methyltransferase: ubiG.

## Reaction sequence 79 (genes listed for only part of it)
1. Sulfur-carrier protein <=> Adenylyl-[sulfur-carrier protein]. Reaction R07459. No gene is listed for this step.
2. Adenylyl-[sulfur-carrier protein] <=> Thiocarboxy-[sulfur-carrier protein]. Reaction R07461. No gene is listed for this step.
3. New starting compound: Glycine <=> Iminoglycine. Glycine + Oxygen <=> Iminoglycine + Hydrogen peroxide (R07463, EC 1.4.3.19). Catalysed by glycine oxidase: thiO (VAPA_1c25370).
4. 1-Deoxy-D-xylulose 5-phosphate + Iminoglycine + Thiocarboxy-[sulfur-carrier protein] <=> 2-[(2R,5Z)-2-Carboxy-4-methylthiazol-5(2H)-ylidene]ethyl phosphate. 1-Deoxy-D-xylulose 5-phosphate + Iminoglycine + Thiocarboxy-[sulfur-carrier protein] <=> 2-[(2R,5Z)-2-Carboxy-4-methylthiazol-5(2H)-ylidene]ethyl phosphate + Sulfur-carrier protein + 2 H2O (R10247, EC 2.8.1.10). Catalysed by thiazole synthase: thiG (VAPA_1c25350).
5. 2-[(2R,5Z)-2-Carboxy-4-methylthiazol-5(2H)-ylidene]ethyl phosphate <=> 2-(2-Carboxy-4-methylthiazol-5-yl)ethyl phosphate. Reaction R09977. No gene is listed for this step.
6. New starting compound: Aminoimidazole ribotide <=> 4-Amino-2-methyl-5-(phosphooxymethyl)pyrimidine. Aminoimidazole ribotide + S-Adenosyl-L-methionine <=> 4-Amino-2-methyl-5-(phosphooxymethyl)pyrimidine + 5'-Deoxyadenosine + L-Methionine + Formate + CO (R03472, EC 4.1.99.17). Catalysed by phosphomethylpyrimidine synthase: thiC (VAPA_1c48930).
7. 4-Amino-2-methyl-5-(phosphooxymethyl)pyrimidine <=> 4-Amino-5-hydroxymethyl-2-methylpyrimidine diphosphate. ATP + 4-Amino-2-methyl-5-(phosphooxymethyl)pyrimidine <=> ADP + 4-Amino-5-hydroxymethyl-2-methylpyrimidine diphosphate (R04509, EC 2.7.4.7). Catalysed by hydroxymethylpyrimidine/phosphomethylpyrimidine kinase: VAPA_1c25380, VAPA_1c47680.
8. 4-Amino-5-hydroxymethyl-2-methylpyrimidine diphosphate + 2-(2-Carboxy-4-methylthiazol-5-yl)ethyl phosphate <=> Thiamin monophosphate. 4-Amino-5-hydroxymethyl-2-methylpyrimidine diphosphate + 2-(2-Carboxy-4-methylthiazol-5-yl)ethyl phosphate <=> Thiamin monophosphate + Diphosphate + CO2 (R10712, EC 2.5.1.3). Catalysed by thiamine-phosphate pyrophosphorylase: VAPA_1c25340.
9. Thiamin monophosphate <=> Thiamin diphosphate. ATP + Thiamin monophosphate <=> ADP + Thiamin diphosphate (R00617, EC 2.7.4.16). Catalysed by thiamine-monophosphate kinase: thiL (VAPA_1c05680).

## Reaction sequence 80 (genes listed for only part of it)
1. D-Erythrose 4-phosphate <=> 4-Phospho-D-erythronate. Reaction R01825. No gene is listed for this step.
2. 4-Phospho-D-erythronate <=> 2-Oxo-3-hydroxy-4-phosphobutanoate. Reaction R04210. No gene is listed for this step.
3. 2-Oxo-3-hydroxy-4-phosphobutanoate <=> O-Phospho-4-hydroxy-L-threonine. O-Phospho-4-hydroxy-L-threonine + 2-Oxoglutarate <=> 2-Oxo-3-hydroxy-4-phosphobutanoate + L-Glutamate (R05085, EC 2.6.1.52). Catalysed by phosphoserine aminotransferase: serC.
4. O-Phospho-4-hydroxy-L-threonine <=> 2-Amino-3-oxo-4-phosphonooxybutyrate. O-Phospho-4-hydroxy-L-threonine + NAD+ <=> 2-Amino-3-oxo-4-phosphonooxybutyrate + NADH + H+ (R05681, EC 1.1.1.262). Catalysed by 4-hydroxythreonine-4-phosphate dehydrogenase: VAPA_1c11610, pdxA (VAPA_1c12450).
5. 2-Amino-3-oxo-4-phosphonooxybutyrate <=> 3-Amino-2-oxopropyl phosphate. 2-Amino-3-oxo-4-phosphonooxybutyrate <=> 3-Amino-2-oxopropyl phosphate + CO2 (R07406, EC 1.1.1.262). Catalysed by 4-hydroxythreonine-4-phosphate dehydrogenase: VAPA_1c11610, pdxA.
6. 3-Amino-2-oxopropyl phosphate <=> Pyridoxine phosphate. 3-Amino-2-oxopropyl phosphate + 1-Deoxy-D-xylulose 5-phosphate <=> Pyridoxine phosphate + Orthophosphate + 2 H2O (R05838, EC 2.6.99.2). Catalysed by pyridoxine 5-phosphate synthase: VAPA_1c14980.
7. Pyridoxine phosphate <=> Pyridoxal phosphate. Pyridoxine phosphate + Oxygen <=> Hydrogen peroxide + Pyridoxal phosphate (R00278, EC 1.4.3.5). Catalysed by pyridoxamine 5'-phosphate oxidase: pdxH (VAPA_1c38380).

## Reaction sequence 81 (genes listed for only part of it)
1. trans-Cinnamate <=> cis-3-(3-Carboxyethenyl)-3,5-cyclohexadiene-1,2-diol. trans-Cinnamate + Oxygen + NADH + H+ <=> cis-3-(3-Carboxyethenyl)-3,5-cyclohexadiene-1,2-diol + NAD+ (R06783, EC 1.14.12.19). Catalysed by 3-phenylpropionate/trans-cinnamate dioxygenase ferredoxin reductase component: VAPA_1c07010, VAPA_1c20380, VAPA_1c41830.
2. cis-3-(3-Carboxyethenyl)-3,5-cyclohexadiene-1,2-diol <=> trans-2,3-Dihydroxycinnamate. Reaction R06785. No gene is listed for this step.
3. From the substrate of step 1: trans-Cinnamate <=> trans-3-Hydroxycinnamate. Reaction R06781. No gene is listed for this step.
4. trans-3-Hydroxycinnamate <=> trans-2,3-Dihydroxycinnamate. trans-3-Hydroxycinnamate + Oxygen + NADH + H+ <=> trans-2,3-Dihydroxycinnamate + H2O + NAD+ (R06787, EC 1.14.13.127). Catalysed by 3-(3-hydroxy-phenyl)propionate hydroxylase: VAPA_1c03530, VAPA_1c49470, VAPA_1c52960, VAPA_2c06770, VAPA_2c10690.
5. trans-2,3-Dihydroxycinnamate <=> 2-Hydroxy-6-ketononatrienedioate. Reaction R06788. No gene is listed for this step.
6. 2-Hydroxy-6-ketononatrienedioate <=> 2-Hydroxy-2,4-pentadienoate. Reaction R06789. No gene is listed for this step.
7. 2-Hydroxy-2,4-pentadienoate <=> 4-Hydroxy-2-oxopentanoate. Reaction R02601 (VAPA_1c22820), as in step 5 of reaction sequence 73.
8. 4-Hydroxy-2-oxopentanoate <=> Acetaldehyde. Reaction R00750 (VAPA_1c22860), as in step 6 of reaction sequence 73.
9. Acetaldehyde <=> Acetyl-CoA. Reaction R00228 (VAPA_1c22850), as in step 7 of reaction sequence 73.

## Reaction sequence 82 (genes listed for only part of it)
1. Uracil <=> 5,6-Dihydrouracil. Reaction R00978 or R00977. No gene is listed for this step.
2. 5,6-Dihydrouracil <=> 3-Ureidopropionate. 5,6-Dihydrouracil + H2O <=> 3-Ureidopropionate (R02269, EC 3.5.2.2). Catalysed by dihydropyrimidinase: VAPA_1c01230, hyuA (VAPA_1c21840).
3. 3-Ureidopropionate <=> beta-Alanine. 3-Ureidopropionate + H2O <=> beta-Alanine + CO2 + Ammonia (R00905, EC 3.5.1.6). Catalysed by beta-ureidopropionase / N-carbamoyl-L-amino-acid hydrolase: VAPA_1c16810, VAPA_1c24280, VAPA_1c40530, VAPA_2c00950.
4. New starting compound: Thymine <=> (R)-5,6-Dihydrothymine. Reaction R01415 or R11026. No gene is listed for this step.
5. (R)-5,6-Dihydrothymine <=> (R)-3-Ureidoisobutyrate. (R)-5,6-Dihydrothymine + H2O <=> (R)-3-Ureidoisobutyrate (R03055, EC 3.5.2.2). Catalysed by dihydropyrimidinase: VAPA_1c01230, hyuA.
6. (R)-3-Ureidoisobutyrate <=> (R)-3-Amino-2-methylpropanoate. (R)-3-Ureidoisobutyrate + H2O <=> (R)-3-Amino-2-methylpropanoate + CO2 + Ammonia (R04666, EC 3.5.1.6). Catalysed by beta-ureidopropionase / N-carbamoyl-L-amino-acid hydrolase: VAPA_1c16810, VAPA_1c24280, VAPA_1c40530, VAPA_2c00950.

## Reaction sequence 83 (genes listed for only part of it)
1. Xanthine <=> Urate. Reaction R02103 (VAPA_1c33270, VAPA_1c39230, VAPA_2c05780, VAPA_1c33280, VAPA_1c39220, VAPA_2c05770, VAPA_1c40270, VAPA_1c40260, VAPA_1c33290, VAPA_1c39210, VAPA_2c05760), as in step 7 of reaction sequence 28.
2. Urate <=> 5-Hydroxyisourate. Urate + NADH + H+ + Oxygen <=> 5-Hydroxyisourate + NAD+ + H2O (R09514, EC 1.14.13.113). Catalysed by FAD-dependent urate hydroxylase: VAPA_1c04970.
3. 5-Hydroxyisourate <=> 5-Hydroxy-2-oxo-4-ureido-2,5-dihydro-1H-imidazole-5-carboxylate. 5-Hydroxyisourate + H2O <=> 5-Hydroxy-2-oxo-4-ureido-2,5-dihydro-1H-imidazole-5-carboxylate (R06601, EC 3.5.2.17). Catalysed by 5-hydroxyisourate hydrolase: VAPA_1c40500.
4. 5-Hydroxy-2-oxo-4-ureido-2,5-dihydro-1H-imidazole-5-carboxylate <=> (S)-Allantoin. Reaction R06604. No gene is listed for this step.
5. (S)-Allantoin <=> Allantoate. (S)-Allantoin + H2O <=> Allantoate (R02425, EC 3.5.2.5). Catalysed by allantoinase: VAPA_1c40520.
6. Allantoate <=> Urea. Reaction R02422. No gene is listed for this step.

## Reaction sequence 84 (genes listed for only part of it)
1. D-Galactonate <=> 2-Dehydro-3-deoxy-D-galactonate. Reaction R03033. No gene is listed for this step.
2. 2-Dehydro-3-deoxy-D-galactonate <=> 2-Dehydro-3-deoxy-6-phospho-D-galactonate. ATP + 2-Dehydro-3-deoxy-D-galactonate <=> ADP + 2-Dehydro-3-deoxy-6-phospho-D-galactonate (R03387, EC 2.7.1.58). Catalysed by 2-dehydro-3-deoxygalactonokinase: VAPA_1c38140.
3. 2-Dehydro-3-deoxy-6-phospho-D-galactonate <=> D-Glyceraldehyde 3-phosphate. 2-Dehydro-3-deoxy-6-phospho-D-galactonate <=> Pyruvate + D-Glyceraldehyde 3-phosphate (R01064, EC 4.1.2.21). Catalysed by 2-dehydro-3-deoxyphosphogalactonate aldolase: VAPA_1c38150.
4. D-Glyceraldehyde 3-phosphate <=> 3-Phospho-D-glyceroyl phosphate. Reaction R01061 (gapA), as in step 3 of reaction sequence 4.

This pathway is Metabolic pathways - Variovorax paradoxus B4.
KEGG pathway vpd01100
